Valine, leucine, and isoleucine metabolism in Campylobacter jejuni jejuni NCTC 11168
Subsystem of AGORA2 Campylobacter jejuni jejuni NCTC 11168, a genome-scale metabolic model of Campylobacter jejuni jejuni NCTC 11168, version 2.01. It holds 22 reactions and 12 genes.

1. dihydroxy-acid dehydratase (2,3-dihydroxy-3-methylbutanoate) (DHAD1), EC 4.2.1.9
   (R)-2,3-Dihydroxy-3-methylbutanoate -> 3-methyl-2-oxobutanoate + H2O  (cytosol)
   Genes: 192222.6.13.peg

2. 3-methyl-2-oxobutanoate synthase (3MOBS), EC 2.3.3.13, 4.1.3.12
   3-Carboxy-3-hydroxy-4-methylpentanoate + CoA + H+ <-> 3-methyl-2-oxobutanoate + Acetyl-CoA + H2O  (cytosol)
   Genes: 192222.6.1693.peg

3. Valine Transaminase (VALTA), EC 2.6.1.42, 2.6.1.6
   2-Oxoglutarate + L-valine <-> 3-methyl-2-oxobutanoate + L-glutamate  (cytosol)
   Genes: 192222.6.263_18.peg

4. Isoleucine Transaminase (ILETA), EC 2.6.1.42
   2-Oxoglutarate + L-isoleucine <-> 3-methyl-2-oxopentanoate + L-glutamate  (cytosol)
   Genes: 192222.6.263_18.peg

5. 2-oxoisovalerate dehydrogenase (acylating; 3-methyl-2-oxopentanoate) (OIVD3), EC 1.2.1.25
   3-methyl-2-oxopentanoate + CoA + NAD+ -> 2-methylbutanoyl-CoA(4-) + CO2 + NADH  (cytosol)

6. Leucine Transaminase (LEUTA), EC 2.6.1.42, 2.6.1.6, 2.6.1.67
   2-Oxoglutarate + L-leucine <-> 4-methyl-2-oxopentanoate + L-glutamate  (cytosol)
   Genes: 192222.6.263_18.peg

7. 2-oxoisovalerate dehydrogenase (acylating; 4-methyl-2-oxopentaoate) (OIVD1r), EC 1.2.1.25
   4-methyl-2-oxopentanoate + CoA + NAD+ <-> CO2 + Isovaleryl-CoA + NADH  (cytosol)

8. (2R,3S)-3-methylmalate:NAD+ oxidoreductase (IPMD2)
   D-erythro-3-Methylmalate + NAD+ -> 2-Oxobutanoate + CO2 + NADH  (cytosol)
   Genes: 192222.6.1692.peg

9. (S)-2-Aceto-2-hydroxybutanoate pyruvate-lyase (carboxylating) (ACHBPL), EC 2.2.1.6
   2-Oxobutanoate + Hydroxy ethyl Thiamin diphosphate <-> (S)-2-Aceto-2-hydroxybutanoate + Thiamine diphosphate  (cytosol)
   Genes: 192222.6.566_6.peg or 192222.6.567_7.peg

10. (S)-2-Aceto-2-hydroxybutanoate isomerase (2AHBUTI), EC 1.1.1.86, 5.4.99.3
   (S)-2-Aceto-2-hydroxybutanoate <-> (R)-3-Hydroxy-3-methyl-2-oxopentanoate  (cytosol)
   Genes: 192222.29.peg.619

11. (R)-2,3-Dihydroxy-3-methylpentanoate:NADP+ oxidoreductase (23DHMPO), EC 1.1.1.86
   (R)-2,3-Dihydroxy-3-methylpentanoate + NADP+ <-> (R)-3-Hydroxy-3-methyl-2-oxopentanoate + H+ + NADPH  (cytosol)
   Genes: 192222.29.peg.619

12. ketol-acid reductoisomerase (2-Acetolactate) (KARA2), EC 1.1.1.86
   (S)-2-Aceto-2-hydroxybutanoate + H+ + NADPH <-> (R)-2,3-Dihydroxy-3-methylpentanoate + NADP+  (cytosol)
   Genes: 192222.6.624.peg

13. Dihydroxy-acid dehydratase (2,3-dihydroxy-3-methylpentanoate) (DHAD2), EC 4.2.1.9
   (R)-2,3-Dihydroxy-3-methylpentanoate -> 3-methyl-2-oxopentanoate + H2O  (cytosol)
   Genes: 192222.6.13.peg

14. pyruvatethiamin diphosphate acetaldehydetransferase (ACLS_a), EC 2.2.1.6
   H+ + Pyruvate + Thiamine diphosphate -> CO2 + Hydroxy ethyl Thiamin diphosphate  (cytosol)
   Genes: 192222.29.peg.561 and 192222.29.peg.562

15. 2-Acetolactate pyruvate-lyase (carboxylating) (ACLS_b), EC 2.2.1.6
   (S)-2-Acetolactate + Thiamine diphosphate <-> Hydroxy ethyl Thiamin diphosphate + Pyruvate  (cytosol)
   Genes: 192222.6.566_6.peg or 192222.6.567_7.peg

16. 3-isopropylmalate dehydrogenase (EC 1.1.1.85) (IPMDr)
   3-Carboxy-2-hydroxy-4-methylpentanoate + NAD+ <-> 3-Carboxy-4-methyl-2-oxopentanoate + H+ + NADH  (cytosol)
   Genes: 192222.6.1692.peg

17. 2-Oxo-4-methyl-3-carboxypentanoate decarboxylation (OMCDC), EC 1.1.1.85
   3-Carboxy-4-methyl-2-oxopentanoate + H+ -> 4-methyl-2-oxopentanoate + CO2  (cytosol)

18. 3-isopropylmalate dehydratase (IPPMIa), EC 4.2.1.33
   3-Carboxy-2-hydroxy-4-methylpentanoate <-> 2-Isopropylmaleate + H2O  (cytosol)
   Genes: 192222.6.1690_16.peg or 192222.6.1691_15.peg

19. 2-isopropylmalate hydratase (IPPMIb), EC 4.2.1.33
   2-Isopropylmaleate + H2O <-> 3-Carboxy-3-hydroxy-4-methylpentanoate  (cytosol)
   Genes: 192222.6.1690_16.peg or 192222.6.1691_15.peg

20. ketol-acid reductoisomerase (2,3-dihydroxy-3-methylbutanoate) (KARA1), EC 1.1.1.86
   (R)-2,3-Dihydroxy-3-methylbutanoate + NADP+ <-> (S)-2-Acetolactate + H+ + NADPH  (cytosol)
   Genes: 192222.6.624.peg

21. (S)-2-Acetolactate isomerase (ALACI), EC 5.4.99.3, 1.1.1.86
   (S)-2-Acetolactate <-> 2-Oxo-3-hydroxyisovalerate  (cytosol)
   Genes: 192222.6.624.peg

22. ketol-acid reductoisomerase (2,3-dihydroxy-3-methylbutanoate) (KARA3), EC 1.1.1.86
   (R)-2,3-Dihydroxy-3-methylbutanoate + NADP+ <-> 2-Oxo-3-hydroxyisovalerate + H+ + NADPH  (cytosol)
   Genes: 192222.6.624.peg

Genes: 192222.29.peg.619, 192222.6.1693.peg, 192222.6.566_6.peg, 192222.6.567_7.peg, 192222.29.peg.561, 192222.29.peg.562, 192222.6.624.peg, 192222.6.13.peg, 192222.6.263_18.peg, 192222.6.1692.peg, 192222.6.1690_16.peg, 192222.6.1691_15.peg